Reactions with no subsystem in Intestinimonas butyriciproducens (part 11 of 12)
Subsystem of communityA_1297617_3_modelXA_525362_3_model (LuisSoares/MMinte), a genome-scale metabolic model of Intestinimonas butyriciproducens. It holds 1979 reactions and 1047 genes.

1620. ethanol NAD oxidoreductase (modelB_rxn00543_c0)
   NAD + Ethanol <=> NADH + H + Acetaldehyde  (cytosol_0)
   Genes: ((fig|525362.3.peg.149) or (fig|525362.3.peg.235) or (fig|525362.3.peg.743) or (fig|525362.3.peg.1639)) or ((fig|525362.3.peg.149) or (fig|525362.3.peg.235) or (fig|525362.3.peg.743) or (fig|525362.3.peg.1639))

1621. Lysophospholipase L1 2 acylglycerophosphoethanolamine n C14 1 periplasm (modelB_rxn08805_c0)
   H2O + 1 Acyl sn glycero 3 phosphoethanolamine tetradec 7 enoyl <=> H + Glycerophosphoethanolamine + tetradecenoate  (cytosol_0)
   Genes: fig|525362.3.peg.1957

1622. Lysophospholipase L2 2 acylglycerophosphoethanolamine n C16 1 (modelB_rxn08842_c0)
   H2O + 2 Acyl sn glycero 3 phosphoethanolamine hexadec 9 enoyl <=> H + Glycerophosphoethanolamine + hexadecenoate  (cytosol_0)
   Genes: fig|525362.3.peg.1957

1623. Lysophospholipase L1 2 acylglycerophosphoglycerol n C16 1 periplasm (modelB_rxn08814_c0)
   H2O + 1 Acyl sn glycero 3 phosphoglycerol hexadec 9 enoyl <=> H + Glycerophosphoglycerol + hexadecenoate  (cytosol_0)
   Genes: fig|525362.3.peg.1957

1624. Glycerophosphodiester phosphodiesterase (modelB_rxn08669_c0)
   H2O + Glycerophosphoglycerol => H + Glycerol 3 phosphate + Glycerol  (cytosol_0)
   Genes: (fig|525362.3.peg.165) or (fig|525362.3.peg.1385)

1625. Lysophospholipase L2 2 acylglycerophosphoglycerol n C12 0 (modelB_rxn08845_c0)
   H2O + 2 Acyl sn glycero 3 phosphoglycerol dodecanoyl <=> H + ddca + Glycerophosphoglycerol  (cytosol_0)
   Genes: fig|525362.3.peg.1957

1626. Lysophospholipase L1 2 acylglycerophosphoglycerol n C12 0 periplasm (modelB_rxn08810_c0)
   H2O + 1 Acyl sn glycero 3 phosphoglycerol dodecanoyl <=> H + ddca + Glycerophosphoglycerol  (cytosol_0)
   Genes: fig|525362.3.peg.1957

1627. Lysophospholipase L1 2 acylglycerophosphoglycerol n C18 0 periplasm (modelB_rxn08815_c0)
   H2O + 1 Acyl sn glycero 3 phosphoglycerol octadecanoyl <=> H + ocdca + Glycerophosphoglycerol  (cytosol_0)
   Genes: fig|525362.3.peg.1957

1628. Lysophospholipase L2 2 acylglycerophosphoglycerol n C18 0 (modelB_rxn08850_c0)
   H2O + 2 Acyl sn glycero 3 phosphoglycerol octadecanoyl <=> H + ocdca + Glycerophosphoglycerol  (cytosol_0)
   Genes: fig|525362.3.peg.1957

1629. Phospholipase A2 phosphatidate n C18 0 periplasm (modelB_rxn09149_c0)
   2 H + ocdca + 1 octadecanoyl sn glycerol 3 phosphate => H2O + 1 2 dioctadecanoyl sn glycerol 3 phosphate  (cytosol_0)
   Genes: unknown gene

1630. diacylglycerol kinase n C18 0 (modelB_rxn08299_c0)
   ATP + 1 2 Diacyl sn glycerol dioctadecanoyl <=> ADP + 1 2 dioctadecanoyl sn glycerol 3 phosphate  (cytosol_0)
   Genes: fig|525362.3.peg.828

1631. Lysophospholipase L1 2 acylglycerophosphoglycerol n C14 1 periplasm (modelB_rxn08812_c0)
   H2O + 1 Acyl sn glycero 3 phosphoglycerol tetradec 7 enoyl <=> H + Glycerophosphoglycerol + tetradecenoate  (cytosol_0)
   Genes: fig|525362.3.peg.1957

1632. Lysophospholipase L2 2 acylglycerophosphoglycerol n C14 0 (modelB_rxn08846_c0)
   H2O + 2 Acyl sn glycero 3 phosphoglycerol tetradecanoyl <=> H + Glycerophosphoglycerol + Myristic acid  (cytosol_0)
   Genes: fig|525362.3.peg.1957

1633. Lysophospholipase L2 2 acylglycerophosphoglycerol n C18 1 (modelB_rxn08851_c0)
   H2O + 2 Acyl sn glycero 3 phosphoglycerol octadec 11 enoyl <=> H + Glycerophosphoglycerol + octadecenoate  (cytosol_0)
   Genes: fig|525362.3.peg.1957

1634. Lysophospholipase L1 2 acylglycerophosphoglycerol n C14 0 periplasm (modelB_rxn08811_c0)
   H2O + 1 Acyl sn glycero 3 phosphoglycerol tetradecanoyl <=> H + Glycerophosphoglycerol + Myristic acid  (cytosol_0)
   Genes: fig|525362.3.peg.1957

1635. Lysophospholipase L1 2 acylglycerophosphoglycerol n C18 1 periplasm (modelB_rxn08816_c0)
   H2O + 1 Acyl sn glycero 3 phosphoglycerol octadec 11 enoyl <=> H + Glycerophosphoglycerol + octadecenoate  (cytosol_0)
   Genes: fig|525362.3.peg.1957

1636. Lysophospholipase L2 2 acylglycerophosphoglycerol n C16 1 (modelB_rxn08849_c0)
   H2O + 2 Acyl sn glycero 3 phosphoglycerol hexadec 9 enoyl <=> H + Glycerophosphoglycerol + hexadecenoate  (cytosol_0)
   Genes: fig|525362.3.peg.1957

1637. biotin carboxyl carrier protein carbon dioxide ligase ADP forming (modelB_rxn06672_c0)
   ATP + H2CO3 + Holo carboxylase <=> ADP + Phosphate + H + Carboxybiotin carboxyl carrier protein  (cytosol_0)
   Genes: (fig|525362.3.peg.1315) and (fig|525362.3.peg.1317) and ((fig|525362.3.peg.1878) or (fig|525362.3.peg.1881)) and unknown gene

1638. acetyl CoA acetoacetyl CoA C acetyltransferase thioester hydrolysing carboxymethyl forming (modelB_rxn01454_c0)
   H2O + Acetyl CoA + Acetoacetyl CoA => CoA + H + HMG CoA  (cytosol_0)
   Genes: fig|525362.3.peg.1126

1639. Mevalonate NAD oxidoreductase CoA acetylating (modelB_rxn01500_c0)
   2 NAD + CoA + Mevalonic acid <=> 2 NADH + 2 H + HMG CoA  (cytosol_0)
   Genes: fig|525362.3.peg.1850

1640. Acetyl CoA maltose O acetyltransferase (modelB_rxn01133_c0)
   Acetyl CoA + Maltose => CoA + Acetyl maltose  (cytosol_0)
   Genes: fig|525362.3.peg.536

1641. Acetyl CoA L homoserine O acetyltransferase (modelB_rxn01303_c0)
   Acetyl CoA + L Homoserine <=> CoA + O Acetyl L homoserine  (cytosol_0)
   Genes: fig|525362.3.peg.250

1642. Acetyl CoA D glucosamine 1 phosphate N acetyltransferase (modelB_rxn03638_c0)
   Acetyl CoA + D Glucosamine1 phosphate => CoA + H + N Acetyl D glucosamine1 phosphate  (cytosol_0)
   Genes: (fig|525362.3.peg.1867) and (fig|525362.3.peg.1867)

1643. UTP N acetyl alpha D glucosamine 1 phosphate uridylyltransferase (modelB_rxn00293_c0)
   UTP + N Acetyl D glucosamine1 phosphate <=> PPi + UDP N acetylglucosamine  (cytosol_0)
   Genes: ((fig|525362.3.peg.1867) and (fig|525362.3.peg.1867)) or (fig|525362.3.peg.413)

1644. UDP N acetyl D glucosamine 2 epimerase (modelB_rxn00292_c0)
   H2O + UDP N acetylglucosamine => UDP + N Acetyl D mannosamine  (cytosol_0)
   Genes: fig|525362.3.peg.1766

1645. ATP N acyl D mannosamine 6 phosphotransferase (modelB_rxn01951_c0)
   ATP + N Acetyl D mannosamine <=> ADP + H + N Acetylmannosamine 6 phosphate  (cytosol_0)
   Genes: fig|525362.3.peg.677

1646. UDP N acetyl D glucosamine 4 epimerase (modelB_rxn00295_c0)
   UDP N acetylglucosamine <=> UDP N acetyl D galactosamine  (cytosol_0)
   Genes: fig|525362.3.peg.215

1647. TECA4S (modelB_rxn10197_c0)
   H2O + 30 UDP glucose + 30 UDP N acetyl D galactosamine => 30 UDP + 30 H + 30 UMP + tcam  (cytosol_0)
   Genes: unknown gene

1648. UDP N acetyl D glucosamine 2 epimerase (modelB_rxn00297_c0)
   UDP N acetylglucosamine <=> UDP N acetyl D mannosamine  (cytosol_0)
   Genes: fig|525362.3.peg.1766

1649. acetyl CoA L serine O acetyltransferase (modelB_rxn00423_c0)
   Acetyl CoA + L Serine => CoA + O Acetyl L serine  (cytosol_0)
   Genes: unknown gene

1650. Acetyl CoA acetyl CoA C acetyltransferase (modelB_rxn00178_c0)
   2 Acetyl CoA => CoA + Acetoacetyl CoA  (cytosol_0)
   Genes: unknown gene

1651. chorismate pyruvate lyase amino accepting anthranilate forming (modelB_rxn00726_c0)
   NH3 + Chorismate => H2O + Pyruvate + H + Anthranilate  (cytosol_0)
   Genes: (fig|525362.3.peg.1239) and ((fig|525362.3.peg.1240) or (fig|525362.3.peg.1241))

1652. Chorismate pyruvatemutase (modelB_rxn01256_c0)
   Chorismate => Prephenate  (cytosol_0)
   Genes: unknown gene

1653. chorismate pyruvate lyase 4 hydroxybenzoate forming (modelB_rxn00966_c0)
   Chorismate => Pyruvate + 4 Hydroxybenzoate  (cytosol_0)
   Genes: unknown gene

1654. 4 hydroxybenzoate carboxy lyase phenol forming (modelB_rxn00921_c0)
   H + 4 Hydroxybenzoate <=> CO2 + Phenol  (cytosol_0)
   Genes: fig|525362.3.peg.1232

1655. all trans octaprenyl diphosphate 4 hydroxybenzoate 3 octaprenyltransferase (modelB_rxn03893_c0)
   4 Hydroxybenzoate + Farnesylfarnesylgeraniol => PPi + H + 3 Octaprenyl 4 hydroxybenzoate  (cytosol_0)
   Genes: unknown gene

1656. 3 octaprenyl 4 hydroxybenzoate carboxy lyase (modelB_rxn03393_c0)
   H + 3 Octaprenyl 4 hydroxybenzoate => CO2 + 2 Octaprenylphenol  (cytosol_0)
   Genes: unknown gene

1657. 2 octaprenylphenol hydroxylase (modelB_rxn12225_c0)
   O2 + 2 2 Octaprenylphenol => 2 2 Octaprenyl 6 hydroxyphenol  (cytosol_0)
   Genes: unknown gene

1658. chorismate hydroxymutase (modelB_rxn01258_c0)
   Chorismate => Isochorismate  (cytosol_0)
   Genes: unknown gene

1659. Isochorismate pyruvate hydrolase (modelB_rxn02177_c0)
   H2O + Isochorismate => Pyruvate + 2 3 Dihydroxy 2 3 dihydrobenzoate  (cytosol_0)
   Genes: fig|525362.3.peg.286

1660. Taurodeoxycholate amidohydrolase (modelB_rxn03095_c0)
   H2O + Taurodeoxycholate <=> Taurine + Deoxycholate  (cytosol_0)
   Genes: (fig|525362.3.peg.1562) or (fig|525362.3.peg.875)

1661. chenodeoxycholoyltaurine amidohydrolase (modelB_rxn02796_c0)
   H2O + Taurochenodeoxycholate <=> Taurine + Chenodiol  (cytosol_0)
   Genes: (fig|525362.3.peg.1562) or (fig|525362.3.peg.875)

1662. Taurocholate amidohydrolase (modelB_rxn02015_c0)
   H2O + Taurocholate <=> Taurine + Cholate  (cytosol_0)
   Genes: (fig|525362.3.peg.1562) or (fig|525362.3.peg.875)

1663. Se Adenosylselenohomocysteine hydrolase (modelB_rxn03378_c0)
   H2O + Se Adenosylselenohomocysteine <=> Adenosine + Selenohomocysteine  (cytosol_0)
   Genes: fig|525362.3.peg.286

1664. ATP adenosine 5 phosphotransferase (modelB_rxn00134_c0)
   ATP + Adenosine <=> ADP + AMP + H  (cytosol_0)
   Genes: fig|525362.3.peg.1162

1665. L Lactate dehydrogenase menaquinone (modelB_rxn08793_c0)
   L Lactate + Menaquinone 8 => Pyruvate + Menaquinol 8  (cytosol_0)
   Genes: (fig|525362.3.peg.2002) or (fig|525362.3.peg.1976)

1666. R04594 (modelB_rxn03150_c0)
   H2O + alpha Ribazole 5 phosphate => Phosphate + alpha Ribazole  (cytosol_0)
   Genes: unknown gene

1667. R05223 (modelB_rxn03538_c0)
   alpha Ribazole + Adenosylcobinamide GDP => H + GMP + Calomide  (cytosol_0)
   Genes: unknown gene

1668. ATP cobinamide Cobeta adenosyltransferase (modelB_rxn05029_c0)
   ATP + H + Cobinamide => Triphosphate + Adenosyl cobinamide  (cytosol_0)
   Genes: unknown gene

1669. R06558 (modelB_rxn04413_c0)
   GTP + Adenosyl cobinamide => GDP + H + Adenosyl cobinamide phosphate  (cytosol_0)
   Genes: unknown gene

1670. R05222 (modelB_rxn03537_c0)
   GTP + Adenosyl cobinamide phosphate => PPi + H + Adenosylcobinamide GDP  (cytosol_0)
   Genes: unknown gene

1671. 5 methyltetrahydrofolate NADP oxidoreductase (modelB_rxn00910_c0)
   NADPH + H + 5 10 Methylenetetrahydrofolate => NADP + 5 Methyltetrahydrofolate  (cytosol_0)
   Genes: unknown gene

1672. S 3 methyl 2 oxopentanoate NAD 2 oxidoreductase CoA methylbutanoylating (modelB_rxn02269_c0)
   NAD + CoA + 3MOP => NADH + CO2 + 2 Methylbutyryl CoA  (cytosol_0)
   Genes: unknown gene

1673. 3 Phospho D glyceroyl phosphate phosphohydrolase (modelB_rxn01103_c0)
   H2O + 1 3 Bisphospho D glycerate => Phosphate + H + 3 Phosphoglycerate  (cytosol_0)
   Genes: (fig|525362.3.peg.1127) or (fig|525362.3.peg.1342) or (fig|525362.3.peg.1138)

1674. 3 phospho D glycerate 1 2 phosphomutase (modelB_rxn01216_c0)
   H + 1 3 Bisphospho D glycerate <=> DPG  (cytosol_0)
   Genes: fig|525362.3.peg.1721

1675. L serine hydro lyase adding indole L tryptophan forming (modelB_rxn00474_c0)
   L Serine + indol => H2O + L Tryptophan  (cytosol_0)
   Genes: (fig|525362.3.peg.1234) and (fig|525362.3.peg.1235)

1676. RXN 3341c (modelB_rxn11040_c0)
   NAD + 6 Phospho D gluconate <=> NADH + CO2 + D Ribulose5 phosphate  (cytosol_0)
   Genes: fig|525362.3.peg.1472

1677. Inosine ribohydrolase (modelB_rxn01299_c0)
   H2O + Inosine <=> D Ribose + HYXN  (cytosol_0)
   Genes: (fig|525362.3.peg.1554) or (fig|525362.3.peg.710)

1678. Guanosine ribohydrolase (modelB_rxn01226_c0)
   H2O + Guanosine <=> D Ribose + Guanine  (cytosol_0)
   Genes: (fig|525362.3.peg.1554) or (fig|525362.3.peg.710)

1679. hypoxanthine NAD oxidoreductase (modelB_rxn01297_c0)
   H2O + NAD + HYXN => NADH + H + XAN  (cytosol_0)
   Genes: unknown gene

1680. S ribosylhomocysteine lyase (modelB_rxn05958_c0)
   S Ribosylhomocysteine => Homocysteine + 4 5 dihydroxy 2 3 pentanedione  (cytosol_0)
   Genes: fig|525362.3.peg.1724

1681. ATP N acetyl L glutamate 5 phosphotransferase (modelB_rxn01917_c0)
   ATP + N Acetyl L glutamate <=> ADP + n acetylglutamyl phosphate  (cytosol_0)
   Genes: (fig|525362.3.peg.249) or (fig|525362.3.peg.249)

1682. N acetyl L glutamate 5 semialdehyde NADP 5 oxidoreductase phosphrylating (modelB_rxn02465_c0)
   NADPH + H + n acetylglutamyl phosphate => NADP + Phosphate + 2 Acetamido 5 oxopentanoate  (cytosol_0)
   Genes: fig|525362.3.peg.251

1683. O Acylcarnitine acylhydrolase (modelB_rxn06062_c0)
   H2O + O Acylcarnitine <=> Carboxylic acid + H + Carnitine  (cytosol_0)
   Genes: fig|525362.3.peg.1258

1684. Acyl CoA hydrolase (modelB_rxn05824_c0)
   H2O + Acyl CoA <=> CoA + Carboxylic acid + 2 H  (cytosol_0)
   Genes: fig|525362.3.peg.469

1685. R06134 (modelB_rxn07056_c0)
   H2O + Amide <=> NH3 + Carboxylic acid  (cytosol_0)
   Genes: fig|525362.3.peg.625

1686. ATP phosphohydrolase (modelB_rxn00062_c0)
   H2O + ATP => ADP + Phosphate + H  (cytosol_0)
   Genes: (fig|525362.3.peg.303) or (fig|525362.3.peg.1844)

1687. beta D Galactosyl 1 4 beta D glucosylceramide galactohydrolase (modelB_rxn11567_c0)
   H2O + LacCer <=> Galactose + Glucocerebroside  (cytosol_0)
   Genes: (fig|525362.3.peg.735) or (fig|525362.3.peg.259)

1688. Lactose galactohydrolase (modelB_rxn00816_c0)
   H2O + LACT <=> D Glucose + Galactose  (cytosol_0)
   Genes: ((fig|525362.3.peg.735) or (fig|525362.3.peg.259)) or ((fig|525362.3.peg.735) or (fig|525362.3.peg.259))

1689. Maltodextrin glucosidase maltopentaose (modelB_rxn08934_c0)
   H2O + Maltopentaose <=> D Glucose + Maltotetraose  (cytosol_0)
   Genes: (fig|525362.3.peg.1651) or (fig|525362.3.peg.356) or (fig|525362.3.peg.1865)

1690. alpha alpha Trehalose orthophosphate beta D glucosyltransferase (modelB_rxn01966_c0)
   Phosphate + TRHL <=> D Glucose + beta D Glucose 1 phosphate  (cytosol_0)
   Genes: unknown gene and (fig|525362.3.peg.617)

1691. sucrose sucrose 1 beta D fructosyltransferase (modelB_rxn00012_c0)
   2 Sucrose <=> D Glucose + 1F beta D Fructosylsucrose  (cytosol_0)
   Genes: fig|525362.3.peg.508

1692. Maltose phosphate 1 beta D glucosyltransferase (modelB_rxn01132_c0)
   Phosphate + Maltose <=> D Glucose + beta D Glucose 1 phosphate  (cytosol_0)
   Genes: unknown gene and (fig|525362.3.peg.617)

1693. alpha alpha Trehalose 6 phosphate phosphoglucohydrolase (modelB_rxn00606_c0)
   H2O + Trehalose 6 phosphate <=> D Glucose + D glucose 6 phosphate  (cytosol_0)
   Genes: fig|525362.3.peg.1635

1694. Maltodextrin glucosidase maltotriose (modelB_rxn05746_c0)
   H2O + Amylotriose <=> D Glucose + Maltose  (cytosol_0)
   Genes: (fig|525362.3.peg.1651) or (fig|525362.3.peg.356) or (fig|525362.3.peg.1865)

1695. Maltodextrin glucosidase maltohexaose (modelB_rxn08935_c0)
   H2O + Maltohexaose <=> D Glucose + Maltopentaose  (cytosol_0)
   Genes: (fig|525362.3.peg.1651) or (fig|525362.3.peg.356) or (fig|525362.3.peg.1865)

1696. Maltodextrin glucosidase maltotetraose (modelB_rxn08933_c0)
   H2O + Maltotetraose <=> D Glucose + Amylotriose  (cytosol_0)
   Genes: (fig|525362.3.peg.1651) or (fig|525362.3.peg.356) or (fig|525362.3.peg.1865)

1697. D glucose aldose ketose isomerase (modelB_rxn00223_c0)
   D Glucose <=> D Fructose  (cytosol_0)
   Genes: fig|525362.3.peg.378

1698. ATP D fructose 1 phosphotransferase (modelB_rxn00627_c0)
   ATP + D Fructose <=> ADP + H + D fructose 1 phosphate  (cytosol_0)
   Genes: fig|525362.3.peg.292

1699. Sucrose 6 phosphate fructohydrolase (modelB_rxn02760_c0)
   H2O + 6 Phosphosucrose <=> D glucose 6 phosphate + D Fructose  (cytosol_0)
   Genes: (fig|525362.3.peg.359) or (fig|525362.3.peg.1609)

1700. Arbutin 6 phosphate glucohydrolase (modelB_rxn08025_c0)
   H2O + Arbutin 6P <=> D glucose 6 phosphate + Quinol  (cytosol_0)
   Genes: (fig|525362.3.peg.764) or (fig|525362.3.peg.672) or (fig|525362.3.peg.758) or (fig|525362.3.peg.369)

1701. alpha D Glucose 6 phosphate ketol isomerase (modelB_rxn01977_c0)
   D glucose 6 phosphate <=> beta D Glucose 6 phosphate  (cytosol_0)
   Genes: fig|525362.3.peg.378

1702. ATP beta D glucose 6 phosphotransferase (modelB_rxn01169_c0)
   ATP + beta D Glucose <=> ADP + H + beta D Glucose 6 phosphate  (cytosol_0)
   Genes: fig|525362.3.peg.1483

1703. beta D Glucose 1 phosphate 1 6 phosphomutase (modelB_rxn01967_c0)
   beta D Glucose 1 phosphate <=> beta D Glucose 6 phosphate  (cytosol_0)
   Genes: (fig|525362.3.peg.616) or (fig|525362.3.peg.616)

1704. beta D Glucose 6 phosphate NADP 1 oxoreductase (modelB_rxn01975_c0)
   NADP + beta D Glucose 6 phosphate <=> NADPH + H + 6 phospho D glucono 1 5 lactone  (cytosol_0)
   Genes: fig|525362.3.peg.1321

1705. 6 Phospho D glucono 1 5 lactone lactonohydrolase (modelB_rxn01476_c0)
   H2O + 6 phospho D glucono 1 5 lactone => H + 6 Phospho D gluconate  (cytosol_0)
   Genes: fig|525362.3.peg.1258

1706. 6 phospho D gluconate NADP 2 oxidoreductase decarboxylating (modelB_rxn01115_c0)
   NADP + 6 Phospho D gluconate => NADPH + CO2 + D Ribulose5 phosphate  (cytosol_0)
   Genes: fig|525362.3.peg.1472

1707. D glucose 6 phosphate NADP 1 oxidoreductase (modelB_rxn00604_c0)
   NADP + D glucose 6 phosphate <=> NADPH + H + 6 phospho D glucono 1 5 lactone  (cytosol_0)
   Genes: fig|525362.3.peg.1321

1708. alpha D Glucose 1 phosphate 1 6 phosphomutase (modelB_rxn00704_c0)
   Glucose 1 phosphate <=> D glucose 6 phosphate  (cytosol_0)
   Genes: fig|525362.3.peg.616

1709. ATP D glucose 6 phosphotransferase (modelB_rxn00216_c0)
   ATP + D Glucose <=> ADP + H + D glucose 6 phosphate  (cytosol_0)
   Genes: fig|525362.3.peg.1483

1710. Maltodextrin glucosidase maltoheptaose (modelB_rxn08936_c0)
   H2O + Maltoheptaose <=> D Glucose + Maltohexaose  (cytosol_0)
   Genes: (fig|525362.3.peg.1651) or (fig|525362.3.peg.356) or (fig|525362.3.peg.1865)

1711. melibiose galactohydrolase (modelB_rxn00817_c0)
   H2O + Melibiose <=> D Glucose + Galactose  (cytosol_0)
   Genes: (fig|525362.3.peg.300) or (fig|525362.3.peg.293)

1712. beta glucosidase methyl alpha D glucoside (modelB_rxn09978_c0)
   H2O + alpha Methyl D glucoside <=> D Glucose + Methanol  (cytosol_0)
   Genes: fig|525362.3.peg.678

1713. beta glucosidase (modelB_rxn09979_c0)
   H2O + beta Methylglucoside <=> D Glucose + Methanol  (cytosol_0)
   Genes: fig|525362.3.peg.678

1714. D glucose 1 epimerase (modelB_rxn01171_c0)
   D Glucose <=> beta D Glucose  (cytosol_0)
   Genes: fig|525362.3.peg.213

1715. 3 Ketolactose galactohydrolase (modelB_rxn03273_c0)
   H2O + 3 Ketolactose <=> beta D Glucose + 3 Keto beta D galactose  (cytosol_0)
   Genes: (fig|525362.3.peg.735) or (fig|525362.3.peg.259)

1716. Gal beta1 3GalNAc beta1 4Gal beta1 4Glc beta1 1Cer galactohydrolase (modelB_rxn03462_c0)
   H2O + GA1 <=> Galactose + GA2  (cytosol_0)
   Genes: (fig|525362.3.peg.735) or (fig|525362.3.peg.259)

1717. ATP D galactose 1 phosphotransferase (modelB_rxn00808_c0)
   ATP + Galactose <=> ADP + H + D Galactose 1 phosphate  (cytosol_0)
   Genes: fig|525362.3.peg.1281

1718. UTP alpha D galactose 1 phosphate uridylyltransferase (modelB_rxn00355_c0)
   UTP + D Galactose 1 phosphate <=> PPi + UDP galactose  (cytosol_0)
   Genes: fig|525362.3.peg.1280

1719. UDP glucose 4 epimerase (modelB_rxn00214_c0)
   UDP glucose <=> UDP galactose  (cytosol_0)
   Genes: fig|525362.3.peg.215

1720. UDP D galactopyranose furanomutase (modelB_rxn00358_c0)
   UDP galactose <=> UDP D galacto 1 4 furanose  (cytosol_0)
   Genes: fig|525362.3.peg.576

1721. D Galactosyl N acetyl D galactosaminyl N acetylneuraminyl D galactosyl D glucosylceramide galactohydrolase (modelB_rxn11612_c0)
   H2O + GM1 <=> Galactose + GM2  (cytosol_0)
   Genes: (fig|525362.3.peg.735) or (fig|525362.3.peg.259)

1722. R04634 (modelB_rxn06752_c0)
   H2O + GM2 <=> Neu5Ac + GA2  (cytosol_0)
   Genes: fig|525362.3.peg.678

1723. Acylneuraminyl hydrolase (modelB_rxn02821_c0)
   Neu5Ac + Cerebroside <=> H2O + GM4  (cytosol_0)
   Genes: fig|525362.3.peg.678

1724. R03491 (modelB_rxn06394_c0)
   Neu5Ac + LacCer <=> H2O + GM3  (cytosol_0)
   Genes: fig|525362.3.peg.678

1725. CMP N acetylneuraminate alpha N acetylneuraminyl 2 3 beta D galactoside alpha 2 8 N acetylneuraminyltransferase (modelB_rxn06735_c0)
   CMP N acetylneuraminate + GM3 <=> CMP + H + GD3  (cytosol_0)
   Genes: fig|525362.3.peg.858

1726. R05117 (modelB_rxn03467_c0)
   H2O + GT1b <=> Neu5Ac + GD1b  (cytosol_0)
   Genes: fig|525362.3.peg.678

1727. R04650 (modelB_rxn06760_c0)
   Neu5Ac + GM1 <=> H2O + GD1a  (cytosol_0)
   Genes: fig|525362.3.peg.678

1728. R04661 (modelB_rxn03185_c0)
   CMP N acetylneuraminate + GD1a <=> CMP + H + GT1b  (cytosol_0)
   Genes: fig|525362.3.peg.858

1729. Acylneuraminyl hydrolase (modelB_rxn03465_c0)
   Neu5Ac + GT1b <=> H2O + GQ1  (cytosol_0)
   Genes: fig|525362.3.peg.678

1730. R05113 (modelB_rxn03463_c0)
   CMP N acetylneuraminate + GT1a <=> CMP + H + GQ1  (cytosol_0)
   Genes: fig|525362.3.peg.858

1731. R04649 (modelB_rxn06759_c0)
   CMP N acetylneuraminate + GM1 <=> CMP + H + GD1b  (cytosol_0)
   Genes: fig|525362.3.peg.858

1732. R04632 (modelB_rxn06750_c0)
   CMP N acetylneuraminate + GM2 <=> CMP + H + GD2  (cytosol_0)
   Genes: fig|525362.3.peg.858

1733. maltose glucohydrolase (modelB_rxn00022_c0)
   H2O + Maltose => 2 D Glucose  (cytosol_0)
   Genes: (fig|525362.3.peg.1651) or (fig|525362.3.peg.356) or (fig|525362.3.peg.1865)

1734. R06099 (modelB_rxn02409_c0)
   H2O + LacCer <=> beta D Galactose + Glucocerebroside  (cytosol_0)
   Genes: (fig|525362.3.peg.735) or (fig|525362.3.peg.259)

1735. UDP apiose apigenin 7 O beta D glucoside 2 O beta D apiofuranosyltransferase (modelB_rxn03120_c0)
   UDP apiose + Cosmetin <=> UDP + Apiin  (cytosol_0)
   Genes: fig|525362.3.peg.1304

1736. trans 2 Methyl 5 isopropylhexa 2 5 dienal dehydrogenase (modelB_rxn04271_c0)
   H2O + NAD + trans 2 Methyl 5 isopropylhexa 2 5 dienal <=> NADH + 2 H + trans 2 Methyl 5 isopropylhexa 2 5 dienoic acid  (cytosol_0)
   Genes: fig|525362.3.peg.1189

1737. DNA replication (modelB_rxn13783_c0)
   => DNA replication  (cytosol_0)
   Genes: (fig|525362.3.peg.791) and (fig|525362.3.peg.790) and (fig|525362.3.peg.834) and unknown gene and ((fig|525362.3.peg.1815) or (fig|525362.3.peg.1159) or (fig|525362.3.peg.1706)) and (fig|525362.3.peg.1462) and (fig|525362.3.peg.1093) and ((fig|525362.3.peg.2035) or (fig|525362.3.peg.1519)) and (fig|525362.3.peg.793) and (fig|525362.3.peg.1532) and unknown gene and (fig|525362.3.peg.1677) and (fig|525362.3.peg.1531) and (fig|525362.3.peg.976) and (fig|525362.3.peg.987) and (fig|525362.3.peg.785) and (fig|525362.3.peg.1671) and (fig|525362.3.peg.1567) and (fig|525362.3.peg.786) and (fig|525362.3.peg.1503) and (fig|525362.3.peg.1542) and unknown gene and (fig|525362.3.peg.975)

1738. ATP guanidinoethyyl methyl phosphate phosphotransferase (modelB_rxn03046_c0)
   ATP + Guanidinoethyl methyl phosphate <=> ADP + H + N Phosphoguanidinoethyl methyl phosphate  (cytosol_0)
   Genes: fig|525362.3.peg.1382

1739. Succinate semialdehyde NADP oxidoreductase (modelB_rxn00509_c0)
   H2O + NADP + 4 Oxobutanoate => NADPH + Succinate + 2 H  (cytosol_0)
   Genes: fig|525362.3.peg.188

1740. Guanosine aminohydrolase (modelB_rxn01547_c0)
   H2O + H + Guanosine <=> NH3 + Xanthosine  (cytosol_0)
   Genes: fig|525362.3.peg.1759

1741. 2 phenylacetamide amidohydrolase (modelB_rxn01843_c0)
   H2O + H + 2 Phenylacetamide <=> NH3 + PACT  (cytosol_0)
   Genes: fig|525362.3.peg.162

1742. L serine ammonia lyase (modelB_rxn00165_c0)
   L Serine => NH3 + Pyruvate  (cytosol_0)
   Genes: (fig|525362.3.peg.1727) and (fig|525362.3.peg.1726)

1743. ATP nucleoside phosphate phosphotransferase (modelB_rxn05814_c0)
   ATP + Nucleoside phosphate <=> ADP + NDP  (cytosol_0)
   Genes: (fig|525362.3.peg.1500) or (fig|525362.3.peg.631)

1744. diphosphate phosphohydrolase (modelB_rxn00001_c0)
   H2O + PPi => 2 Phosphate + H  (cytosol_0)
   Genes: fig|525362.3.peg.952

1745. diacylglycerol kinase n C14 1 (modelB_rxn08296_c0)
   ATP + 1 2 Diacyl sn glycerol ditetradec 7 enoyl <=> ADP + 1 2 ditetradec 7 enoyl sn glycerol 3 phosphate  (cytosol_0)
   Genes: fig|525362.3.peg.828

1746. ATP shikimate 3 phosphotransferase (modelB_rxn01739_c0)
   ATP + Shikimate <=> ADP + H + 3 phosphoshikimate  (cytosol_0)
   Genes: fig|525362.3.peg.435

1747. guanosine 3 5 bisdiphosphate 3 diphosphohydrolase (modelB_rxn00242_c0)
   H2O + Guanosine 3 5 bisdiphosphate => PPi + GDP  (cytosol_0)
   Genes: fig|525362.3.peg.810

1748. galactarate hydro lyase 5 dehydro 4 deoxy D glucarate forming (modelB_rxn03887_c0)
   D Mucic acid => H2O + 5 Dehydro 4 deoxy D glucarate  (cytosol_0)
   Genes: (fig|525362.3.peg.552) or (fig|525362.3.peg.542) or (fig|525362.3.peg.583)

1749. Salicin 6 phosphate glucohydrolase (modelB_rxn03482_c0)
   H2O + Salicin 6P => beta D Glucose 6 phosphate + Saligenin  (cytosol_0)
   Genes: ((fig|525362.3.peg.764) or (fig|525362.3.peg.672) or (fig|525362.3.peg.758) or (fig|525362.3.peg.369)) or ((fig|525362.3.peg.764) or (fig|525362.3.peg.672) or (fig|525362.3.peg.758) or (fig|525362.3.peg.369))

1750. 1D myo Inositol 1 phosphate phosphohydrolase (modelB_rxn00881_c0)
   H2O + Inositol 1 phosphate => Phosphate + L Inositol  (cytosol_0)
   Genes: fig|525362.3.peg.1449

1751. R03790 (modelB_rxn02687_c0)
   NAD + R Mandelate <=> NADH + H + Benzoylformate  (cytosol_0)
   Genes: fig|525362.3.peg.1189

1752. ATP AMP phosphotransferase (modelB_rxn00097_c0)
   ATP + AMP + H <=> 2 ADP  (cytosol_0)
   Genes: fig|525362.3.peg.1941

1753. dCMP aminohydrolase (modelB_rxn01217_c0)
   H2O + H + dCMP => NH3 + dUMP  (cytosol_0)
   Genes: fig|525362.3.peg.1460

1754. hydroxycinnamoyl CoA anthocyanidin 3 5 diglucoside 5 O glucoside 6 O hydroxycinnamoyltransferase (modelB_rxn07670_c0)
   4 Coumaroyl CoA + Pelargonin <=> CoA + Pelargonidin 3 O beta D glucoside 5 O 6 coumaroyl beta D glucoside  (cytosol_0)
   Genes: fig|525362.3.peg.1867

1755. Dodecanoyl acyl carrier protein malonyl CoA C acyltransferasedecarboxylating oxoacyl and enoyl reducing (modelB_rxn05324_c0)
   NADH + 2 H + 2E Dodecenoyl acp => NAD + Dodecanoyl ACP  (cytosol_0)
   Genes: fig|525362.3.peg.1320

1756. L Histidinol phosphate phosphohydrolase (modelB_rxn02160_c0)
   H2O + L histidinol phosphate => Phosphate + L Histidinol  (cytosol_0)
   Genes: fig|525362.3.peg.1751

1757. L Histidinol NAD oxidoreductase (modelB_rxn02159_c0)
   NAD + L Histidinol <=> NADH + H + L Histidinal  (cytosol_0)
   Genes: (fig|525362.3.peg.1754) or (fig|525362.3.peg.1754)

1758. L histidinal NAD oxidoreductase (modelB_rxn00863_c0)
   H2O + NAD + L Histidinal => NADH + 2 H + L Histidine  (cytosol_0)
   Genes: (fig|525362.3.peg.1754) or (fig|525362.3.peg.1754)

1759. ATP sedoheptulose 1 phosphotransferase (modelB_rxn02703_c0)
   ATP + Volemulose <=> ADP + Sedoheptulose 1 phosphate  (cytosol_0)
   Genes: fig|525362.3.peg.292

1760. reduced riboflavin NAD oxidoreductase (modelB_rxn08521_c0)
   NADH + 2 H + Riboflavin <=> NAD + Reduced riboflavin  (cytosol_0)
   Genes: fig|525362.3.peg.855

1761. R06970 (modelB_rxn04779_c0)
   H2O + H + Cyromazine <=> NH3 + N Cyclopropylammeline  (cytosol_0)
   Genes: fig|525362.3.peg.1460

1762. R06971 (modelB_rxn04780_c0)
   H2O + H + N Cyclopropylammeline <=> NH3 + N Cyclopropylammelide  (cytosol_0)
   Genes: fig|525362.3.peg.1460

1763. R06972 (modelB_rxn04781_c0)
   H2O + H + N Cyclopropylammelide <=> Cyanuric acid + Cyclopropylamine  (cytosol_0)
   Genes: fig|525362.3.peg.1460

1764. R08086 (modelB_rxn07875_c0)
   H2O + NAD + Geranial <=> NADH + 2 H + Geranic acid  (cytosol_0)
   Genes: fig|525362.3.peg.1189

1765. methionyl aminopeptidase (modelB_rxn12638_c0)
   H2O + gly pro L => Glycine + L Proline  (cytosol_0)
   Genes: (fig|525362.3.peg.1769) or (fig|525362.3.peg.851)

1766. R07418 (modelB_rxn05127_c0)
   H2O + NADP + gamma glutamyl gamma butyraldehyde => NADPH + 2 H + gamma Glutamyl GABA  (cytosol_0)
   Genes: fig|525362.3.peg.1189

1767. lactate oxidation (modelB_rxn08792_c0)
   L Lactate + Ubiquinone 8 => Pyruvate + Ubiquinol 8  (cytosol_0)
   Genes: (fig|525362.3.peg.2002) or (fig|525362.3.peg.1976)

1768. isopentadecanoyl Diacylglycerol kinase (modelB_rxn10256_c0)
   ATP + 1 2 Diisopentadecanoyl sn glycerol <=> ADP + 1 2 diisopentadecanoyl sn glycerol 3 phosphate  (cytosol_0)
   Genes: fig|525362.3.peg.828

1769. sn Glycero 3 phosphocholine glycerophosphohydrolase (modelB_rxn00758_c0)
   H2O + Glycerophosphocholine => H + Glycerol 3 phosphate + Choline  (cytosol_0)
   Genes: (fig|525362.3.peg.165) or (fig|525362.3.peg.1385)

1770. ATP choline phosphotransferase (modelB_rxn00751_c0)
   ATP + Choline <=> ADP + H + Phosphocholine  (cytosol_0)
   Genes: fig|525362.3.peg.925

1771. R08558 (modelB_rxn12191_c0)
   NADP + Choline <=> NADPH + H + Betaine aldehyde  (cytosol_0)
   Genes: (fig|525362.3.peg.149) or (fig|525362.3.peg.235) or (fig|525362.3.peg.743) or (fig|525362.3.peg.1639)

1772. R08557 (modelB_rxn10770_c0)
   NAD + Choline <=> NADH + H + Betaine aldehyde  (cytosol_0)
   Genes: (fig|525362.3.peg.149) or (fig|525362.3.peg.235) or (fig|525362.3.peg.743) or (fig|525362.3.peg.1639)

1773. CDP 3 6 dideoxy D glucose 2 epimerase (modelB_rxn02975_c0)
   CDPparatose <=> CDPtyvelose  (cytosol_0)
   Genes: fig|525362.3.peg.1766

1774. Biuret amidohydrolase (modelB_rxn03848_c0)
   H2O + H + Biuret <=> CO2 + NH3 + Urea  (cytosol_0)
   Genes: (fig|525362.3.peg.155) or (fig|525362.3.peg.1447)

1775. diacylglycerol kinase n C18 1 (modelB_rxn08300_c0)
   ATP + 1 2 Diacyl sn glycerol dioctadec 11 enoyl <=> ADP + 1 2 dioctadec 11 enoyl sn glycerol 3 phosphate  (cytosol_0)
   Genes: fig|525362.3.peg.828

1776. diacylglycerol kinase n C16 0 (modelB_rxn08297_c0)
   ATP + 1 2 Diacyl sn glycerol dihexadecanoyl <=> ADP + 1 2 dihexadecanoyl sn glycerol 3 phosphate  (cytosol_0)
   Genes: fig|525362.3.peg.828

1777. Glycerate NAD oxidoreductase (modelB_rxn01280_c0)
   NAD + Glycerate <=> NADH + H + Tartronate semialdehyde  (cytosol_0)
   Genes: (fig|525362.3.peg.1598) or (fig|525362.3.peg.1598)

1778. Glycerate NADP oxidoreductase (modelB_rxn01281_c0)
   NADP + Glycerate <=> NADPH + H + Tartronate semialdehyde  (cytosol_0)
   Genes: (fig|525362.3.peg.1598) or (fig|525362.3.peg.1598)

1779. hydroxycinnamoyl CoA anthocyanidin 3 5 diglucoside 5 O glucoside 6 O hydroxycinnamoyltransferase (modelB_rxn07721_c0)
   Caffeoyl CoA + Cyanin <=> CoA + Cyanidin 3 glucoside 5 caffeoylglucoside  (cytosol_0)
   Genes: fig|525362.3.peg.1867

1780. 14 methyl trans pentadec 2 enoyl ACP NAD oxidoreductase A specific (modelB_rxn05450_c0)
   NADH + H + 14 methyl trans pentadec 2 enoyl ACP => NAD + 14 methyl pentadecanoyl ACP  (cytosol_0)
   Genes: fig|525362.3.peg.1320

1781. GTP cytidine 5 phosphotransferase (modelB_rxn00369_c0)
   GTP + Cytidine <=> GDP + CMP + H  (cytosol_0)
   Genes: fig|525362.3.peg.1550

1782. ATP riboflavin 5 phosphotransferase (modelB_rxn00392_c0)
   ATP + Riboflavin <=> ADP + FMN + H  (cytosol_0)
   Genes: (fig|525362.3.peg.1024) and (fig|525362.3.peg.1024)

1783. ATP FMN adenylyltransferase (modelB_rxn00122_c0)
   ATP + FMN => PPi + FAD  (cytosol_0)
   Genes: (fig|525362.3.peg.1024) and (fig|525362.3.peg.1024)

1784. Undecaprenyl diphospho N acetylmuramoyl N acetylglucosamine (modelB_rxn03406_c0)
   ATP + NH3 + Undecaprenyl diphospho N acetylmuramoyl N acetylglucosamine L alanyl D glutamyl L lysyl D alanyl D alanine => ADP + Phosphate + H + Undecaprenyl diphospho N acetylmuramoyl N acetylglucosamine L alanyl D glutaminyl L lysyl D alanyl D alanine  (cytosol_0)
   Genes: fig|525362.3.peg.1489

1785. R07673 (modelB_rxn07488_c0)
   GDP L gulose <=> GDP L galactose  (cytosol_0)
   Genes: fig|525362.3.peg.540

1786. hydroxycinnamoyl CoA anthocyanidin 3 5 diglucoside 5 O glucoside 6 O hydroxycinnamoyltransferase (modelB_rxn07734_c0)
   Caffeoyl CoA + Delphin <=> CoA + Delphinidin 3 glucoside 5 caffoyl glucoside  (cytosol_0)
   Genes: fig|525362.3.peg.1867

1787. Acylamide aminohydrolase (modelB_rxn03869_c0)
   H2O + Benzamide => NH3 + Benzoate  (cytosol_0)
   Genes: fig|525362.3.peg.162

1788. 10 methyl trans undec 2 enoyl ACP NAD oxidoreductase A specific (modelB_rxn05448_c0)
   NADH + H + 10 methyl trans undec 2 enoyl ACP => NAD + 10 methyl undecanoyl ACP  (cytosol_0)
   Genes: fig|525362.3.peg.1320

1789. 6 methyl trans hept 2 enoyl ACP NAD oxidoreductase A specific (modelB_rxn05446_c0)
   NADH + H + 6 methyl trans hept 2 enoyl ACP => NAD + 6 methyl heptanoyl ACP  (cytosol_0)
   Genes: fig|525362.3.peg.1320

1790. cellobiose glucohydrolase (modelB_rxn00020_c0)
   H2O + CELB => 2 beta D Glucose  (cytosol_0)
   Genes: fig|525362.3.peg.678

1791. R04805 (modelB_rxn03282_c0)
   NAD + 5beta Cholestane 3alpha 7alpha 26 triol <=> NADH + H + 3alpha 7alpha Dihydroxy 5beta cholestan 26 al  (cytosol_0)
   Genes: (fig|525362.3.peg.149) or (fig|525362.3.peg.235) or (fig|525362.3.peg.743) or (fig|525362.3.peg.1639)

1792. D xylose aldose ketose isomerase (modelB_rxn01044_c0)
   Xylose <=> D Lyxulose  (cytosol_0)
   Genes: fig|525362.3.peg.378

1793. Isomaltose 6 alpha D glucanohydrolase (modelB_rxn01259_c0)
   H2O + Brachiose => 2 D Glucose  (cytosol_0)
   Genes: (fig|525362.3.peg.1651) or (fig|525362.3.peg.356) or (fig|525362.3.peg.1865)

1794. R06914 (modelB_rxn04723_c0)
   H2O + NAD + 3 Methylsalicylaldehyde <=> NADH + 2 H + 3 Methylsalicylate  (cytosol_0)
   Genes: fig|525362.3.peg.1189

1795. RNA transcription (modelB_rxn13784_c0)
   => RNA transcription  (cytosol_0)
   Genes: unknown gene and (fig|525362.3.peg.835) and (fig|525362.3.peg.783) and (fig|525362.3.peg.477) and (fig|525362.3.peg.1946) and unknown genes and (fig|525362.3.peg.476) and (fig|525362.3.peg.1907) and unknown gene and (fig|525362.3.peg.1518) and (fig|525362.3.peg.1906) and (fig|525362.3.peg.1030)

1796. Decanoyl acyl carrier protein malonyl CoA C acyltransferasedecarboxylating oxoacyl and enoyl reducing (modelB_rxn05327_c0)
   NADH + 2 H + 2E Decenoyl acp => NAD + Decanoyl ACP  (cytosol_0)
   Genes: fig|525362.3.peg.1320

1797. 4 Guanidinobutanamide amidohydrolase (modelB_rxn02275_c0)
   H2O + 4 Guanidinobutanamide => NH3 + 4 Guanidinobutanoate  (cytosol_0)
   Genes: fig|525362.3.peg.162

1798. 5 6 Dihydrouracil NAD oxidoreductase (modelB_rxn00719_c0)
   NAD + Hydrouracil <=> NADH + H + Uracil  (cytosol_0)
   Genes: fig|525362.3.peg.436

1799. Lysophospholipase L1 2 acylglycerophosphotidate n C14 1 periplasm (modelB_rxn08798_c0)
   H2O + 1 tetradec 7 enoyl sn glycerol 3 phosphate => 2 H + Glycerol 3 phosphate + tetradecenoate  (cytosol_0)
   Genes: fig|525362.3.peg.1957

1800. N Methylhexanamide amidohydrolase (modelB_rxn02584_c0)
   H2O + N Methylhexanamide <=> Methanamine + Hexanoate  (cytosol_0)
   Genes: fig|525362.3.peg.1245

1801. alpha D Hexose 1 phosphate 1 6 phosphomutase (modelB_rxn02379_c0)
   alpha D Hexose 1 phosphate <=> alpha D Hexose 6 phosphate  (cytosol_0)
   Genes: fig|525362.3.peg.616

1802. R05649 (modelB_rxn03921_c0)
   H2O + NAD + 1 Hydroxy 2 naphthaldehyde <=> NADH + 2 H + 1 Hydroxy 2 naphthoate  (cytosol_0)
   Genes: fig|525362.3.peg.1189

1803. R04175 (modelB_rxn02916_c0)
   2 Oxo 6 aminocaproate => H2O + H + delta1 Piperideine 2 carboxylate  (cytosol_0)
   Genes: unknown gene

1804. RXN0 6979c (modelB_rxn12643_c0)
   H2O + Ala Leu => L Alanine + L Leucine  (cytosol_0)
   Genes: (fig|525362.3.peg.1769) or (fig|525362.3.peg.851)

1805. ATP L homoserine O phosphotransferase (modelB_rxn01300_c0)
   ATP + L Homoserine <=> ADP + H + O Phospho L homoserine  (cytosol_0)
   Genes: fig|525362.3.peg.567

1806. O phospho L homoserine phosphate lyase adding waterL threonine forming (modelB_rxn01069_c0)
   H2O + O Phospho L homoserine => Phosphate + L Threonine  (cytosol_0)
   Genes: fig|525362.3.peg.569

1807. trans 3 Chloro 2 propene 1 ol NAD oxidoreductase (modelB_rxn14054_c0)
   NAD + trans 3 Chloro 2 propene 1 ol <=> NADH + H + 3 Chloroallyl aldehyde  (cytosol_0)
   Genes: (fig|525362.3.peg.149) or (fig|525362.3.peg.235) or (fig|525362.3.peg.743) or (fig|525362.3.peg.1639)

1808. R04336 (modelB_rxn03012_c0)
   L 2 Amino 6 oxopimelate => H2O + H + tetrahydrodipicolinate  (cytosol_0)
   Genes: unknown gene

1809. 1D myo Inositol 3 phosphate phosphohydrolase (modelB_rxn00883_c0)
   H2O + Inositol 3 phosphate => Phosphate + L Inositol  (cytosol_0)
   Genes: fig|525362.3.peg.1449